One subsystem of EMBL GEMs Bhargavaea cecembensis B C2, a genome-scale metabolic model of Bhargavaea cecembensis B C2: 4 reactions and 5 genes.
The model file names no subsystems; reactions are grouped by the subsystem or pathway that their identifiers have in BiGG, VMH, KEGG or MetaCyc, so a group may be only a fragment of its pathway.

1. Glyoxylate oxidase
   Glyoxylate + H2O + NAD+ -> 2 H+ + NADH + Oxalate  (cytosol)
   Genes: WP_040227011.1 or WP_040228751.1

2. Glyoxylate dehydrogenase, EC 1.2.3.5
   Glyoxylate + H2O + O2 -> H+ + Hydrogen peroxide + Oxalate  (cytosol)
   Genes: WP_040225772.1

3. Glycine oxidase, EC 1.4.3.19, 1.4.3.3
   Glycine + H2O + O2 -> Glyoxylate + Hydrogen peroxide + Ammonium  (cytosol)
   Genes: WP_040228544.1

4. Serine-glyoxilate aminotransferase, EC 2.6.1.45
   Glyoxylate + L-Serine <-> Glycine + Hydroxypyruvate  (cytosol)
   Genes: WP_040224974.1

Genes: WP_040227011.1, WP_040228751.1, WP_040225772.1, WP_040228544.1, WP_040224974.1

Subsystem: Glyoxylate and dicarboxylate metabolism